One subsystem of genome6 (anttonalberdi/metadeep), a genome-scale metabolic model of an organism or community that the file does not name: 4 reactions and 3 genes.
The model file names no subsystems; reactions are grouped by the subsystem or pathway that their identifiers have in BiGG, VMH, KEGG or MetaCyc, so a group may be only a fragment of its pathway.

reaction | equation | compartment | EC | gene rule | PMID
CoA-dependent (S)-lactaldehyde dehydrogenase | (S)-lactaldehyde + CoA + NAD+ <=> (S)-lactoyl-CoA + NADH + H+ | cytosol | - | (NODE_153_length_79211_cov_28.097251_6) or (NODE_731_length_29500_cov_30.697368_20) | -
(S)-lactate CoA-transferase | acetyl-CoA + (S)-lactate <=> acetate + (S)-lactoyl-CoA | cytosol | - | NODE_37_length_120938_cov_34.814391_37 | -
(R)-lactate CoA-transferase | acetyl-CoA + (R)-lactate <=> acetate + (R)-lactoyl-CoA | cytosol | - | NODE_37_length_120938_cov_34.814391_37 | -
CoA-dependent (R)-lactaldehyde dehydrogenase | (R)-lactaldehyde + CoA + NAD+ <=> (R)-lactoyl-CoA + NADH + H+ | cytosol | - | (NODE_153_length_79211_cov_28.097251_6) or (NODE_731_length_29500_cov_30.697368_20) | -

Genes: NODE_153_length_79211_cov_28.097251_6, NODE_731_length_29500_cov_30.697368_20, NODE_37_length_120938_cov_34.814391_37

Subsystem: 1,2-propanediol biosynthesis from lactate (engineered)